A KEGG organism pathway
Organism: Pantoea ananatis AJ13355 (Prokaryotes > Bacteria > Enterobacteria > Pantoea)
Projected from a reference pathway through KEGG orthologs, so not all of it need apply to this organism.

Reaction sequence 1 (genes listed for only part of it)
Step 1: L-Glutamate => 4-Aminobutanoate. Reaction R00261. No gene is listed for this step.
Step 2: 4-Aminobutanoate <=> Succinate semialdehyde. 4-Aminobutanoate + 2-Oxoglutarate <=> Succinate semialdehyde + L-Glutamate (R01648, EC 2.6.1.19). Catalysed by 4-aminobutyrate aminotransferase: puuE (PAJ_1935); 4-aminobutyrate aminotransferase / (S)-3-amino-2-methylpropionate transaminase / 5-aminovalerate transaminase: gabT (PAJ_1706).
Step 3: Succinate semialdehyde => Succinate. Succinate semialdehyde + NAD+ + H2O <=> Succinate + NADH + H+ (R00713, EC 1.2.1.16, 1.2.1.24). Catalysed by succinate-semialdehyde dehydrogenase / glutarate-semialdehyde dehydrogenase: ssdA (PAJ_0731), gabD (PAJ_1718), gabD (PAJ_2780); succinate-semialdehyde dehydrogenase: yneI (PAJ_p0100). Alternatively: Succinate semialdehyde + NADP+ + H2O <=> Succinate + NADPH + H+ (R00714, EC 1.2.1.16, 1.2.1.79). Catalysed by succinate-semialdehyde dehydrogenase / glutarate-semialdehyde dehydrogenase: ssdA, gabD; succinate-semialdehyde dehydrogenase: yneI.

Further reactions
Succinate <=> Fumarate. Quinone + Succinate <=> Hydroquinone + Fumarate (R02164, EC 1.3.5.1). Catalysed by succinate dehydrogenase flavoprotein subunit: sdhA (PAJ_0493); succinate dehydrogenase iron-sulfur subunit: sdhB (PAJ_0495); succinate dehydrogenase cytochrome b subunit: sdhC (PAJ_0491); succinate dehydrogenase membrane anchor subunit: sdhD (PAJ_0492); succinate dehydrogenase flavoprotein subunit: yqiG (PAJ_p0173).
(R)-Malate <=> Pyruvate. (R)-Malate + NAD+ <=> Pyruvate + CO2 + NADH + H+ (R00215, EC 1.1.1.83). Catalysed by tartrate dehydrogenase/decarboxylase / D-malate dehydrogenase: yeaU (PAJ_3484).
Pyruvate => Acetyl-CoA. Acetyl-CoA + Formate <=> CoA + Pyruvate (R00212, EC 2.3.1.54). Catalysed by formate C-acetyltransferase: pflB (PAJ_0670).
Pyruvate => (S)-2-Acetolactate. (S)-2-Acetolactate + CO2 <=> 2 Pyruvate (R00226, EC 2.2.1.6). Catalysed by acetolactate synthase I/II/III large subunit: ilvI (PAJ_0054), ilvG (PAJ_3047), budB (PAJ_p0040); acetolactate synthase I/III small subunit: ilvH (PAJ_0055); acetolactate synthase II small subunit: ilvM (PAJ_3046).
(S)-2-Acetolactate => (R)-Acetoin. (S)-2-Acetolactate <=> (R)-Acetoin + CO2 (R02948, EC 4.1.1.5). Catalysed by acetolactate decarboxylase: budA (PAJ_p0041).
(R)-Acetoin <=> (R,R)-Butane-2,3-diol. (R,R)-Butane-2,3-diol + NAD+ <=> (R)-Acetoin + NADH + H+ (R02946, EC 1.1.1.4). Catalysed by meso-butanediol dehydrogenase / (S,S)-butanediol dehydrogenase / diacetyl reductase: fabG (PAJ_1021), budC (PAJ_p0039).
Diacetyl => (R)-Acetoin. (R)-Acetoin + NAD+ <=> Diacetyl + NADH + H+ (R02855, EC 1.1.1.303). Catalysed by meso-butanediol dehydrogenase / (S,S)-butanediol dehydrogenase / diacetyl reductase: fabG, budC.
Diacetyl => (S)-Acetoin. Diacetyl + NADH + H+ <=> (S)-Acetoin + NAD+ (R09078, EC 1.1.1.304). Catalysed by meso-butanediol dehydrogenase / (S,S)-butanediol dehydrogenase / diacetyl reductase: fabG, budC; meso-butanediol dehydrogenase / (S,S)-butanediol dehydrogenase / diacetyl reductase: yxbG (PAJ_1094).
(S)-Acetoin <=> (S,S)-Butane-2,3-diol. (S,S)-Butane-2,3-diol + NAD+ <=> (S)-Acetoin + NADH + H+ (R03707, EC 1.1.1.76). Catalysed by meso-butanediol dehydrogenase / (S,S)-butanediol dehydrogenase / diacetyl reductase: fabG, budC; meso-butanediol dehydrogenase / (S,S)-butanediol dehydrogenase / diacetyl reductase: yxbG.
Butanal => Butanoyl-CoA. Butanal + CoA + NAD+ <=> Butanoyl-CoA + NADH + H+ (R01172, EC 1.2.1.10). Catalysed by acetaldehyde dehydrogenase / alcohol dehydrogenase: adhE (PAJ_1411).
Crotonoyl-CoA <=> (S)-3-Hydroxybutanoyl-CoA. (S)-3-Hydroxybutanoyl-CoA <=> Crotonoyl-CoA + H2O (R03026, EC 4.2.1.17). Catalysed by 3-hydroxyacyl-CoA dehydrogenase / enoyl-CoA hydratase / 3-hydroxybutyryl-CoA epimerase: fadJ (PAJ_1982); 3-hydroxyacyl-CoA dehydrogenase / enoyl-CoA hydratase / 3-hydroxybutyryl-CoA epimerase / enoyl-CoA isomerase: fadB (PAJ_3361).
(S)-3-Hydroxybutanoyl-CoA <=> Acetoacetyl-CoA. (S)-3-Hydroxybutanoyl-CoA + NAD+ <=> Acetoacetyl-CoA + NADH + H+ (R01975, EC 1.1.1.35). Catalysed by 3-hydroxyacyl-CoA dehydrogenase / enoyl-CoA hydratase / 3-hydroxybutyryl-CoA epimerase: fadJ; 3-hydroxyacyl-CoA dehydrogenase / enoyl-CoA hydratase / 3-hydroxybutyryl-CoA epimerase / enoyl-CoA isomerase: fadB.
(S)-3-Hydroxybutanoyl-CoA <=> (R)-3-Hydroxybutanoyl-CoA (R03276, EC 5.1.2.3). Catalysed by 3-hydroxyacyl-CoA dehydrogenase / enoyl-CoA hydratase / 3-hydroxybutyryl-CoA epimerase: fadJ; 3-hydroxyacyl-CoA dehydrogenase / enoyl-CoA hydratase / 3-hydroxybutyryl-CoA epimerase / enoyl-CoA isomerase: fadB.
4-Hydroxybutanoic acid <=> Succinate semialdehyde. 4-Hydroxybutanoic acid + NAD+ <=> Succinate semialdehyde + NADH + H+ (R01644, EC 1.1.1.61). Catalysed by 4-hydroxybutyrate dehydrogenase / sulfolactaldehyde 3-reductase: yihU (PAJ_2726).
meso-2,3-Butanediol <=> (R)-Acetoin. meso-2,3-Butanediol + NAD+ <=> (R)-Acetoin + NADH + H+ (R10505, EC 1.1.1.-). Catalysed by meso-butanediol dehydrogenase / (S,S)-butanediol dehydrogenase / diacetyl reductase: fabG, budC; meso-butanediol dehydrogenase / (S,S)-butanediol dehydrogenase / diacetyl reductase: yxbG.

This pathway is Butanoate metabolism - Pantoea ananatis AJ13355.
KEGG pathway paj00650
Class: Metabolism > Carbohydrate metabolism
